Pyruvate metabolism in an organism or community that the file does not name
Subsystem of bin20.mdl (vicru93/Community-scale-metabolic-modelling-in-AD), a genome-scale metabolic model of an organism or community that the file does not name. It holds 4 reactions and 13 genes.
The model file names no subsystems; reactions are grouped by the subsystem or pathway that their identifiers have in BiGG, VMH, KEGG or MetaCyc, so a group may be only a fragment of its pathway.

1. oxaloacetate carboxy-lyase (pyruvate-forming), EC 1.1.1.40, 4.1.1.3, 4.1.1.112, 1.1.1.38
   Oxaloacetate + H+ => CO2 + Pyruvate  (cytosol)
   Genes: Petrimonas_sp002356435.CDS.724 and Petrimonas_sp002356435.CDS.724_mRNA and Petrimonas_sp002356435.CDS.725

2. ATP:pyruvate,phosphate phosphotransferase, EC 2.7.9.1
   ATP + Phosphate + Pyruvate => PPi + AMP + Phosphoenolpyruvate + 2 H+  (cytosol)
   Genes: Petrimonas_sp002356435.CDS.1999_mRNA and Petrimonas_sp002356435.CDS.1999

3. (S)-Malate:NADP+ oxidoreductase(oxaloacetate-decarboxylating), EC 1.1.1.40
   NADP + L-Malate => NADPH + CO2 + Pyruvate  (cytosol)
   Genes: Petrimonas_sp002356435.CDS.663_mRNA and Petrimonas_sp002356435.CDS.663 and Petrimonas_sp002356435.CDS.662_mRNA and Petrimonas_sp002356435.CDS.662

4. (R)-S-Lactoylglutathione methylglyoxal-lyase (isomerizing), EC 4.4.1.5
   (R)-S-Lactoylglutathione <=> GSH + 2-Oxopropanal  (cytosol)
   Genes: Petrimonas_sp002356435.CDS.2419_mRNA and Petrimonas_sp002356435.CDS.381 and Petrimonas_sp002356435.CDS.2419 and Petrimonas_sp002356435.CDS.381_mRNA

Genes: Petrimonas_sp002356435.CDS.724, Petrimonas_sp002356435.CDS.724_mRNA, Petrimonas_sp002356435.CDS.725, Petrimonas_sp002356435.CDS.1999_mRNA, Petrimonas_sp002356435.CDS.1999, Petrimonas_sp002356435.CDS.663_mRNA, Petrimonas_sp002356435.CDS.663, Petrimonas_sp002356435.CDS.662_mRNA, Petrimonas_sp002356435.CDS.662, Petrimonas_sp002356435.CDS.2419_mRNA, Petrimonas_sp002356435.CDS.381, Petrimonas_sp002356435.CDS.2419, Petrimonas_sp002356435.CDS.381_mRNA